Methane metabolism in Cronobacter sakazakii (strain ATCC BAA-894)
Subsystem of Path2Models BMID000000141300, a genome-scale metabolic model of Cronobacter sakazakii (strain ATCC BAA-894). It holds 29 reactions and 64 genes.
The model assigns no subsystems; reactions are grouped by the KEGG pathway of their KEGG reaction, so a group may be only a fragment of its pathway. Arrows are two-way because the pipeline did not curate directions.

reaction | equation | compartment | EC | gene rule | PMID
D-fructose-1,6-bisphosphate D-glyceraldehyde-3-phosphate-lyase (glycerone-phosphate-forming) | D-fructofuranose 1,6-bisphosphate(4-) <=> D-glyceraldehyde 3-phosphate + glycerone phosphate | intracellular | 4.1.2.13 | ESA_00410 or ESA_01135 or MetaCyc_GJ80_405_MONOMER or MetaCyc_GJ80_1130_MONOMER | -
ATP:glycerone phosphotransferase | H(+) + ADP + glycerone phosphate <=> ATP + glycerone | intracellular | 2.7.1.29 | ESA_03459 | -
ATP:D-fructose-6-phosphate 1-phosphotransferase | H(+) + D-fructofuranose 1,6-bisphosphate(4-) + ADP <=> ATP + beta-D-fructofuranose 6-phosphate(2-) | intracellular | 2.7.1.11 | ESA_02134 or ESA_04127 or ESA_00240 or ESA_03880 or MetaCyc_GJ80_2129_MONOMER or MetaCyc_GJ80_4117_MONOMER | -
D-Fructose-1,6-bisphosphate 1-phosphohydrolase | H2O + D-fructofuranose 1,6-bisphosphate(4-) <=> beta-D-fructofuranose 6-phosphate(2-) + phosphate | intracellular | 3.1.3.11 | ESA_00240 or ESA_03880 or ESA_02134 or ESA_04127 or MetaCyc_GJ80_235_MONOMER or MetaCyc_GJ80_3869_MONOMER | -
3-Phosphoserine:2-oxoglutarate aminotransferase | 2-oxoglutarate + O-phospho-L-serine <=> 3-phospho-hydroxypyruvate + L-glutamate | intracellular | 2.6.1.52 | ESA_02437 or MetaCyc_GJ80_2428_MONOMER | -
3-Phospho-D-glycerate:NAD+ 2-oxidoreductase | H(+) + NADH(2-) + 3-phospho-hydroxypyruvate <=> 3-phospho-D-glycerate + NAD(+) | intracellular | 1.1.1.95 | ESA_00416 or MetaCyc_GJ80_411_MONOMER | -
2-Phospho-D-glycerate 2,3-phosphomutase | 3-phospho-D-glycerate <=> 2-phospho-D-glycerate | intracellular | 5.4.2.1, 5.4.2.4 | ESA_02590 or ESA_03343 or ESA_04115 or ESA_pESA3p05428 or MetaCyc_GJ80_2581_MONOMER or MetaCyc_GJ80_3333_MONOMER or MetaCyc_GJ80_4105_MONOMER | -
2-phospho-D-glycerate hydro-lyase (phosphoenolpyruvate-forming) | H2O + phosphoenolpyruvate <=> 2-phospho-D-glycerate | intracellular | 4.2.1.11 | ESA_00523 or MetaCyc_GJ80_518_MONOMER | -
ATP:(R)-glycerate 2-phosphotransferase | H(+) + 2-phospho-D-glycerate + ADP <=> D-glycerate + ATP | intracellular | 2.7.1.165, 2.7.1.31 | MetaCyc_GJ80_2779_MONOMER | -
D-Glycerate:NAD+ 2-oxidoreductase | H(+) + NADH(2-) + 3-hydroxypyruvate <=> D-glycerate + NAD(+) | intracellular | 1.1.1.26, 1.1.1.29, 1.1.1.79, 1.1.1.81 | ESA_02341 | -
(S)-malate:NAD+ oxidoreductase | H(+) + NADH(2-) + oxaloacetate <=> NAD(+) + (S)-malate | intracellular | 1.1.1.299, 1.1.1.37, 1.1.1.38 | ESA_03622 | -
Formate:NAD+ oxidoreductase | formate + NAD(+) <=> NADH(2-) + CO(2) | intracellular | 1.2.1.2 | ESA_02058 or ESA_02945 or ESA_03861 or ESA_03862 or ESA_03863 or ESA_03864 or MetaCyc_GJ80_2059_MONOMER | -
phosphate:oxaloacetate carboxy-lyase (adding phosphate;phosphoenolpyruvate-forming) | H(+) + oxaloacetate + phosphate <=> CO(2) + H2O + phosphoenolpyruvate | intracellular | 4.1.1.31 | ESA_03811 or ESA_04336 | -
pyruvate:ferredoxin 2-oxidoreductase (CoA-acetylating) | H(+) + CO(2) + reduced ferredoxin + acetyl-CoA(4-) <=> CoA + oxidized ferredoxin + pyruvate | intracellular | 1.2.7.-, 1.2.7.1 | ESA_01583 or ESA_02441 or ESA_03220 or ESA_03222 or ESA_03223 or ESA_01684 | -
ATP:pyruvate,water phosphotransferase | H2O + pyruvate + ATP <=> 2 H(+) + AMP + phosphoenolpyruvate + phosphate | intracellular | 2.7.9.2 | ESA_02102 or ESA_01387 or ESA_02086 or MetaCyc_GJ80_2097_MONOMER | -
formate:NADP+ oxidoreductase | formate + NADP(+) <=> CO(2) + NADPH | intracellular | 1.2.1.2, 1.2.1.43 | ESA_02058 or ESA_02945 or ESA_03861 or ESA_03862 or ESA_03863 or ESA_03864 | -
S-(hydroxymethyl)glutathione dehydrogenase | H(+) + NADH(2-) + S-formylglutathionate(1-) <=> S-(hydroxymethyl)glutathione(1-) + NAD(+) | intracellular | 1.-.-.-, 1.1.1.284 | ESA_01709 | -
S-(hydroxymethyl)glutathione synthase | formaldehyde + glutathione <=> S-(hydroxymethyl)glutathione(1-) | intracellular | 4.4.1.22 | - | -
methanol:NAD+ oxidoreductase | H(+) + NADH(2-) + formaldehyde <=> methanol + NAD(+) | intracellular | 1.1.1.244 | ESA_00379 or ESA_02146 | -
Methanol:oxygen oxidereductase | hydrogen peroxide + formaldehyde <=> methanol + dioxygen | intracellular | 1.1.3.13 | ESA_00379 or ESA_02146 | -
methanol:ferricytochrome-c oxidoreductase | 2 H(+) + 2 ferrocytochrome c + formaldehyde <=> methanol + 2 ferricytochrome c | intracellular | 1.1.2.7 | ESA_00379 or ESA_02146 | -
O-phospho-L-serine phosphohydrolase | H2O + O-phospho-L-serine <=> L-serine + phosphate | intracellular | 3.1.3.2, 3.1.3.26, 3.1.3.3, 3.1.3.8 | ESA_03364 or MetaCyc_GJ80_3354_MONOMER | -
5,10-Methylenetetrahydrofolate:glycine hydroxymethyltransferase | (6R)-5,10-methylenetetrahydrofolate + H2O + glycine <=> L-serine + (6S)-5,6,7,8-tetrahydrofolate | intracellular | 2.1.2.1 | ESA_00711 or ESA_00424 or MetaCyc_GJ80_705_MONOMER or MetaCyc_GJ80_2458_MONOMER | -
5,10-methylenetetrahydromethanopterin:glycine hydroxymethyltransferase | H2O + glycine + 5,10-methylenetetrahydromethanopterin(3-) <=> L-serine + 5,6,7,8-tetrahydromethanopterin(3-) | intracellular | 2.1.2.-, 2.1.2.1 | ESA_00711 | -
L-Serine:glyoxylate aminotransferase | L-serine + glyoxylate <=> glycine + 3-hydroxypyruvate | intracellular | 2.6.1.45 | ESA_00711 | -
acetyl-CoA:phosphate acetyltransferase | CoA + acetyl phosphate(2-) <=> acetyl-CoA(4-) + phosphate | intracellular | 2.3.1.8 | ESA_00922 or MetaCyc_GJ80_916_MONOMER | -
Acetate:CoA ligase (AMP-forming) | diphosphate(3-) + AMP + acetyl-CoA(4-) <=> CoA + acetate + ATP | intracellular | 6.2.1.1 | ESA_00122 or MetaCyc_GJ80_118_MONOMER | -
ATP:acetate phosphotransferase | acetyl phosphate(2-) + ADP <=> acetate + ATP | intracellular | 2.7.2.1, 2.7.2.15 | ESA_00923 or MetaCyc_GJ80_917_MONOMER | -
S-Formylglutathione hydrolase | H2O + S-formylglutathionate(1-) <=> H(+) + formate + glutathione | intracellular | 3.1.2.12 | ESA_01083 | -

Genes: ESA_00410, ESA_01135, MetaCyc_GJ80_405_MONOMER, MetaCyc_GJ80_1130_MONOMER, ESA_00523, MetaCyc_GJ80_518_MONOMER, ESA_02590, ESA_03343, ESA_04115, ESA_pESA3p05428, MetaCyc_GJ80_2581_MONOMER, MetaCyc_GJ80_3333_MONOMER, MetaCyc_GJ80_4105_MONOMER, ESA_02134, ESA_04127, ESA_00240, ESA_03880, MetaCyc_GJ80_2129_MONOMER, MetaCyc_GJ80_4117_MONOMER, MetaCyc_GJ80_235_MONOMER, MetaCyc_GJ80_3869_MONOMER, ESA_00122, MetaCyc_GJ80_118_MONOMER, ESA_03622, ESA_00416, MetaCyc_GJ80_411_MONOMER, ESA_02437, MetaCyc_GJ80_2428_MONOMER, ESA_03364, MetaCyc_GJ80_3354_MONOMER, ESA_00711, ESA_00424, MetaCyc_GJ80_705_MONOMER, MetaCyc_GJ80_2458_MONOMER, ESA_02341, ESA_00922, MetaCyc_GJ80_916_MONOMER, ESA_00923, MetaCyc_GJ80_917_MONOMER, ESA_03459, ESA_03811, ESA_04336, ESA_02102, ESA_01387, ESA_02086, MetaCyc_GJ80_2097_MONOMER, ESA_02058, ESA_02945, ESA_03861, ESA_03862, ESA_03863, ESA_03864, MetaCyc_GJ80_2059_MONOMER, ESA_01083, ESA_01709, ESA_00379, ESA_02146, ESA_01583, ESA_02441, ESA_03220, ESA_03222, ESA_03223, ESA_01684, MetaCyc_GJ80_2779_MONOMER